One subsystem of Bacillus_anthracis_str._Ames_SEED_model (yw595/SEED), a genome-scale metabolic model of Bacillus anthracis str. Ames: 3 reactions and 122 genes (part 9 of 12).

reaction | equation | compartment | EC | gene rule | PMID
(continued) peg.134 and peg.3666 and peg.3730 and peg.11 and peg.368 and peg.5295 and peg.5297 and peg.2002 and peg.33 and peg.2006 and peg.4263 and peg.94 and peg.95 and peg.96 and peg.4331 and peg.138 and peg.139 and peg.3617 and peg.4198 and peg.4534 and peg.5292 and peg.3648 and peg.1996 and peg.3652 and peg.4220 and peg.4433 and peg.4434 and peg.4435 and peg.105 and peg.106 and peg.107 and peg.108 and peg.109 and peg.110 and peg.111 and peg.112 and peg.113 and peg.114 and peg.115 and peg.116 and peg.117 and peg.118 and peg.119 and peg.120 and peg.121 and peg.122 and peg.123 and peg.124 and peg.125 and peg.83 and peg.85 and peg.4316 and peg.4318) or (peg.295 and peg.296 and peg.297 and peg.73 and peg.101 and peg.102 and peg.4448 and peg.4449 and peg.5159 and peg.2195 and peg.3120 and peg.4613 and peg.3636 and peg.4185 and peg.4918 and peg.59 and peg.3674 and peg.5311 and peg.130 and peg.131 and peg.132 and peg.134 and peg.3666 and peg.3730 and peg.11 and peg.368 and peg.5295 and peg.5297 and peg.2002 and peg.33 and peg.2006 and peg.4263 and peg.94 and peg.95 and peg.96 and peg.4331 and peg.138 and peg.139 and peg.3617 and peg.4198 and peg.4534 and peg.5292 and peg.3648 and peg.1996 and peg.3652 and peg.4220 and peg.4433 and peg.4434 and peg.4435 and peg.105 and peg.106 and peg.107 and peg.108 and peg.109 and peg.110 and peg.111 and peg.112 and peg.113 and peg.114 and peg.115 and peg.116 and peg.117 and peg.118 and peg.119 and peg.120 and peg.121 and peg.122 and peg.123 and peg.124 and peg.125 and peg.83 and peg.85 and peg.4316 and peg.4318) or (peg.295 and peg.296 and peg.297 and peg.73 and peg.101 and peg.102 and peg.4448 and peg.4449 and peg.5159 and peg.4451 and peg.3120 and peg.4613 and peg.3636 and peg.4185 and peg.4918 and peg.59 and peg.3674 and peg.5311 and peg.130 and peg.131 and peg.132 and peg.134 and peg.3666 and peg.3730 and peg.11 and peg.368 and peg.5295 and peg.5297 and peg.2002 and peg.33 and peg.2006 and peg.4263 and peg.94 and peg.95 and peg.96 and peg.4331 and peg.138 and peg.139 and peg.3617 and peg.4198 and peg.4534 and peg.5292 and peg.3648 and peg.1996 and peg.3652 and peg.4220 and peg.4433 and peg.4434 and peg.4435 and peg.105 and peg.106 and peg.107 and peg.108 and peg.109 and peg.110 and peg.111 and peg.112 and peg.113 and peg.114 and peg.115 and peg.116 and peg.117 and peg.118 and peg.119 and peg.120 and peg.121 and peg.122 and peg.123 and peg.124 and peg.125 and peg.83 and peg.85 and peg.4316 and peg.4318) or (peg.295 and peg.296 and peg.297 and peg.73 and peg.101 and peg.102 and peg.4448 and peg.4449 and peg.5159 and peg.2195 and peg.1093 and peg.4613 and peg.3636 and peg.4185 and peg.4537 and peg.59 and peg.3674 and peg.5311 and peg.130 and peg.131 and peg.132 and peg.134 and peg.3666 and peg.3730 and peg.11 and peg.3628 and peg.5295 and peg.5297 and peg.2002 and peg.33 and peg.2006 and peg.4263 and peg.94 and peg.95 and peg.96 and peg.4331 and peg.138 and peg.139 and peg.3617 and peg.4198 and peg.4534 and peg.5292 and peg.3648 and peg.1996 and peg.3652 and peg.4220 and peg.4433 and peg.4434 and peg.4435 and peg.105 and peg.106 and peg.107 and peg.108 and peg.109 and peg.110 and peg.111 and peg.112 and peg.113 and peg.114 and peg.115 and peg.116 and peg.117 and peg.118 and peg.119 and peg.120 and peg.121 and peg.122 and peg.123 and peg.124 and peg.125 and peg.83 and peg.85 and peg.4316 and peg.4318) or (peg.295 and peg.296 and peg.297 and peg.73 and peg.101 and peg.102 and peg.4448 and peg.4449 and peg.5159 and peg.4451 and peg.1093 and peg.4613 and peg.3636 and peg.4185 and peg.4537 and peg.59 and peg.3674 and peg.5311 and peg.130 and peg.131 and peg.132 and peg.134 and peg.3666 and peg.3730 and peg.11 and peg.3628 and peg.5295 and peg.5297 and peg.2002 and peg.33 and peg.2006 and peg.4263 and peg.94 and peg.95 and peg.96 and peg.4331 and peg.138 and peg.139 and peg.3617 and peg.4198 and peg.4534 and peg.5292 and peg.3648 and peg.1996 and peg.3652 and peg.4220 and peg.4433 and peg.4434 and peg.4435 and peg.105 and peg.106 and peg.107 and peg.108 and peg.109 and peg.110 and peg.111 and peg.112 and peg.113 and peg.114 and peg.115 and peg.116 and peg.117 and peg.118 and peg.119 and peg.120 and peg.121 and peg.122 and peg.123 and peg.124 and peg.125 and peg.83 and peg.85 and peg.4316 and peg.4318) or (peg.295 and peg.296 and peg.297 and peg.73 and peg.101 and peg.102 and peg.4448 and peg.4449 and peg.5159 and peg.2195 and peg.3120 and peg.4613 and peg.3636 and peg.4185 and peg.4537 and peg.59 and peg.3674 and peg.5311 and peg.130 and peg.131 and peg.132 and peg.134 and peg.3666 and peg.3730 and peg.11 and peg.3628 and peg.5295 and peg.5297 and peg.2002 and peg.33 and peg.2006 and peg.4263 and peg.94 and peg.95 and peg.96 and peg.4331 and peg.138 and peg.139 and peg.3617 and peg.4198 and peg.4534 and peg.5292 and peg.3648 and peg.1996 and peg.3652 and peg.4220 and peg.4433 and peg.4434 and peg.4435 and peg.105 and peg.106 and peg.107 and peg.108 and peg.109 and peg.110 and peg.111 and peg.112 and peg.113 and peg.114 and peg.115 and peg.116 and peg.117 and peg.118 and peg.119 and peg.120 and peg.121 and peg.122 and peg.123 and peg.124 and peg.125 and peg.83 and peg.85 and peg.4316 and peg.4318) or (peg.295 and peg.296 and peg.297 and peg.73 and peg.101 and peg.102 and peg.4448 and peg.4449 and peg.5159 and peg.4451 and peg.3120 and peg.4613 and peg.3636 and peg.4185 and peg.4537 and peg.59 and peg.3674 and peg.5311 and peg.130 and peg.131 and peg.132 and peg.134 and peg.3666 and peg.3730 and peg.11 and peg.3628 and peg.5295 and peg.5297 and peg.2002 and peg.33 and peg.2006 and peg.4263 and peg.94 and peg.95 and peg.96 and peg.4331 and peg.138 and peg.139 and peg.3617 and peg.4198 and peg.4534 and peg.5292 and peg.3648 and peg.1996 and peg.3652 and peg.4220 and peg.4433 and peg.4434 and peg.4435 and peg.105 and peg.106 and peg.107 and peg.108 and peg.109 and peg.110 and peg.111 and peg.112 and peg.113 and peg.114 and peg.115 and peg.116 and peg.117 and peg.118 and peg.119 and peg.120 and peg.121 and peg.122 and peg.123 and peg.124 and peg.125 and peg.83 and peg.85 and peg.4316 and peg.4318) or (peg.295 and peg.296 and peg.297 and peg.73 and peg.101 and peg.102 and peg.4448 and peg.4449 and peg.5159 and peg.2195 and peg.1093 and peg.4613 and peg.3636 and peg.4185 and peg.4918 and peg.59 and peg.3674 and peg.5311 and peg.130 and peg.131 and peg.132 and peg.134 and peg.3666 and peg.3730 and peg.11 and peg.3628 and peg.5295 and peg.5297 and peg.2002 and peg.33 and peg.2006 and peg.4263 and peg.94 and peg.95 and peg.96 and peg.4331 and peg.138 and peg.139 and peg.3617 and peg.4198 and peg.4534 and peg.5292 and peg.3648 and peg.1996 and peg.3652 and peg.4220 and peg.4433 and peg.4434 and peg.4435 and peg.105 and peg.106 and peg.107 and peg.108 and peg.109 and peg.110 and peg.111 and peg.112 and peg.113 and peg.114 and peg.115 and peg.116 and peg.117 and peg.118 and peg.119 and peg.120 and peg.121 and peg.122 and peg.123 and peg.124 and peg.125 and peg.83 and peg.85 and peg.4316 and peg.4318) or (peg.295 and peg.296 and peg.297 and peg.73 and peg.101 and peg.102 and peg.4448 and peg.4449 and peg.5159 and peg.4451 and peg.1093 and peg.4613 and peg.3636 and peg.4185 and peg.4918 and peg.59 and peg.3674 and peg.5311 and peg.130 and peg.131 and peg.132 and peg.134 and peg.3666 and peg.3730 and peg.11 and peg.3628 and peg.5295 and peg.5297 and peg.2002 and peg.33 and peg.2006 and peg.4263 and peg.94 and peg.95 and peg.96 and peg.4331 and peg.138 and peg.139 and peg.3617 and peg.4198 and peg.4534 and peg.5292 and peg.3648 and peg.1996 and peg.3652 and peg.4220 and peg.4433 and peg.4434 and peg.4435 and peg.105 and peg.106 and peg.107 and peg.108 and peg.109 and peg.110 and peg.111 and peg.112 and peg.113 and peg.114 and peg.115 and peg.116 and peg.117 and peg.118 and peg.119 and peg.120 and peg.121 and peg.122 and peg.123 and peg.124 and peg.125 and peg.83 and peg.85 and peg.4316 and peg.4318) or (peg.295 and peg.296 and peg.297 and peg.73 and peg.101 and peg.102 and peg.4448 and peg.4449 and peg.5159 and peg.2195 and peg.3120 and peg.4613 and peg.3636 and peg.4185 and peg.4918 and peg.59 and peg.3674 and peg.5311 and peg.130 and peg.131 and peg.132 and peg.134 and peg.3666 and peg.3730 and peg.11 and peg.3628 and peg.5295 and peg.5297 and peg.2002 and peg.33 and peg.2006 and peg.4263 and peg.94 and peg.95 and peg.96 and peg.4331 and peg.138 and peg.139 and peg.3617 and peg.4198 and peg.4534 and peg.5292 and peg.3648 and peg.1996 and peg.3652 and peg.4220 and peg.4433 and peg.4434 and peg.4435 and peg.105 and peg.106 and peg.107 and peg.108 and peg.109 and peg.110 and peg.111 and peg.112 and peg.113 and peg.114 and peg.115 and peg.116 and peg.117 and peg.118 and peg.119 and peg.120 and peg.121 and peg.122 and peg.123 and peg.124 and peg.125 and peg.83 and peg.85 and peg.4316 and peg.4318) or (peg.295 and peg.296 and peg.297 and peg.73 and peg.101 and peg.102 and peg.4448 and peg.4449 and peg.5159 and peg.4451 and peg.3120 and peg.4613 and peg.3636 and peg.4185 and peg.4918 and peg.59 and peg.3674 and peg.5311 and peg.130 and peg.131 and peg.132 and peg.134 and peg.3666 and peg.3730 and peg.11 and peg.3628 and peg.5295 and peg.5297 and peg.2002 and peg.33 and peg.2006 and peg.4263 and peg.94 and peg.95 and peg.96 and peg.4331 and peg.138 and peg.139 and peg.3617 and peg.4198 and peg.4534 and peg.5292 and peg.3648 and peg.1996 and peg.3652 and peg.4220 and peg.4433 and peg.4434 and peg.4435 and peg.105 and peg.106 and peg.107 and peg.108 and peg.109 and peg.110 and peg.111 and peg.112 and peg.113 and peg.114 and peg.115 and peg.116 and peg.117 and peg.118 and peg.119 and peg.120 and peg.121 and peg.122 and peg.123 and peg.124 and peg.125 and peg.83 and peg.85 and peg.4316 and peg.4318) or (peg.295 and peg.296 and peg.297 and peg.73 and peg.101 and peg.102 and peg.4448 and peg.4449 and peg.5159 and peg.2195 and peg.1093 and peg.4613 and peg.3636 and peg.4185 and peg.4537 and peg.59 and peg.3674 and peg.5311 and peg.130 and peg.131 and peg.132 and peg.134 and peg.3666 and peg.3730 and peg.11 and peg.368 and peg.5295 and peg.5297 and peg.3702 and peg.33 and peg.2006 and peg.4263 and peg.94 and peg.95 and peg.96 and peg.4331 and peg.138 and peg.139 and peg.3617 and peg.4198 and peg.4534 and peg.5292 and peg.3648 and peg.1996 and peg.3652 and peg.4220 and peg.4433 and peg.4434 and peg.4435 and peg.105 and peg.106 and peg.107 and peg.108 and peg.109 and peg.110 and peg.111 and peg.112 and peg.113 and peg.114 and peg.115 and peg.116 and peg.117 and peg.118 and peg.119 and peg.120 and peg.121 and peg.122 and peg.123 and peg.124 and peg.125 and peg.83 and peg.85 and peg.4316 and peg.4318) or (peg.295 and peg.296 and peg.297 and peg.73 and peg.101 and peg.102 and peg.4448 and peg.4449 and peg.5159 and peg.4451 and peg.1093 and peg.4613 and peg.3636 and peg.4185 and peg.4537 and peg.59 and peg.3674 and peg.5311 and peg.130 and peg.131 and peg.132 and peg.134 and peg.3666 and peg.3730 and peg.11 and peg.368 and peg.5295 and peg.5297 and peg.3702 and peg.33 and peg.2006 and peg.4263 and peg.94 and peg.95 and peg.96 and peg.4331 and peg.138 and peg.139 and peg.3617 and peg.4198 and peg.4534 and peg.5292 and peg.3648 and peg.1996 and peg.3652 and peg.4220 and peg.4433 and peg.4434 and peg.4435 and peg.105 and peg.106 and peg.107 and peg.108 and peg.109 and peg.110 and peg.111 and peg.112 and peg.113 and peg.114 and peg.115 and peg.116 and peg.117 and peg.118 and peg.119 and peg.120 and peg.121 and peg.122 and peg.123 and peg.124 and peg.125 and peg.83 and peg.85 and peg.4316 and peg.4318) or (peg.295 and peg.296 and peg.297 and peg.73 and peg.101 and peg.102 and peg.4448 and peg.4449 and peg.5159 and peg.2195 and peg.3120 and peg.4613 and peg.3636 and peg.4185 and peg.4537 and peg.59 and peg.3674 and peg.5311 and peg.130 and peg.131 and peg.132 and peg.134 and peg.3666 and peg.3730 and peg.11 and peg.368 and peg.5295 and peg.5297 and peg.3702 and peg.33 and peg.2006 and peg.4263 and peg.94 and peg.95 and peg.96 and peg.4331 and peg.138 and peg.139 and peg.3617 and peg.4198 and peg.4534 and peg.5292 and peg.3648 and peg.1996 and peg.3652 and peg.4220 and peg.4433 and peg.4434 and peg.4435 and peg.105 and peg.106 and peg.107 and peg.108 and peg.109 and peg.110 and peg.111 and peg.112 and peg.113 and peg.114 and peg.115 and peg.116 and peg.117 and peg.118 and peg.119 and peg.120 and peg.121 and peg.122 and peg.123 and peg.124 and peg.125 and peg.83 and peg.85 and peg.4316 and peg.4318) or (peg.295 and peg.296 and peg.297 and peg.73 and peg.101 and peg.102 and peg.4448 and peg.4449 and peg.5159 and peg.4451 and peg.3120 and peg.4613 and peg.3636 and peg.4185 and peg.4537 and peg.59 and peg.3674 and peg.5311 and peg.130 and peg.131 and peg.132 and peg.134 and peg.3666 and peg.3730 and peg.11 and peg.368 and peg.5295 and peg.5297 and peg.3702 and peg.33 and peg.2006 and peg.4263 and peg.94 and peg.95 and peg.96 and peg.4331 and peg.138 and peg.139 and peg.3617 and peg.4198 and peg.4534 and peg.5292 and peg.3648 and peg.1996 and peg.3652 and peg.4220 and peg.4433 and peg.4434 and peg.4435 and peg.105 and peg.106 and peg.107 and peg.108 and peg.109 and peg.110 and peg.111 and peg.112 and peg.113 and peg.114 and peg.115 and peg.116 and peg.117 and peg.118 and peg.119 and peg.120 and peg.121 and peg.122 and peg.123 and peg.124 and peg.125 and peg.83 and peg.85 and peg.4316 and peg.4318) or (peg.295 and peg.296 and peg.297 and peg.73 and peg.101 and peg.102 and peg.4448 and peg.4449 and peg.5159 and peg.2195 and peg.1093 and peg.4613 and peg.3636 and peg.4185 and peg.4918 and peg.59 and peg.3674 and peg.5311 and peg.130 and peg.131 and peg.132 and peg.134 and peg.3666 and peg.3730 and peg.11 and peg.368 and peg.5295 and peg.5297 and peg.3702 and peg.33 and peg.2006 and peg.4263 and peg.94 and peg.95 and peg.96 and peg.4331 and peg.138 and peg.139 and peg.3617 and peg.4198 and peg.4534 and peg.5292 and peg.3648 and peg.1996 and peg.3652 and peg.4220 and peg.4433 and peg.4434 and peg.4435 and peg.105 and peg.106 and peg.107 and peg.108 and peg.109 and peg.110 and peg.111 and peg.112 and peg.113 and peg.114 and peg.115 and peg.116 and peg.117 and peg.118 and peg.119 and peg.120 and peg.121 and peg.122 and peg.123 and peg.124 and peg.125 and peg.83 and peg.85 and peg.4316 and peg.4318) or (peg.295 and peg.296 and peg.297 and peg.73 and peg.101 and peg.102 and peg.4448 and peg.4449 and peg.5159 and peg.4451 and peg.1093 and peg.4613 and peg.3636 and peg.4185 and peg.4918 and peg.59 and peg.3674 and peg.5311 and peg.130 and peg.131 and peg.132 and peg.134 and peg.3666 and peg.3730 and peg.11 and peg.368 and peg.5295 and peg.5297 and peg.3702 and peg.33 and peg.2006 and peg.4263 and peg.94 and peg.95 and peg.96 and peg.4331 and peg.138 and peg.139 and peg.3617 and peg.4198 and peg.4534 and peg.5292 and peg.3648 and peg.1996 and peg.3652 and peg.4220 and peg.4433 and peg.4434 and peg.4435 and peg.105 and peg.106 and peg.107 and peg.108 and peg.109 and peg.110 and peg.111 and peg.112 and peg.113 and peg.114 and peg.115 and peg.116 and peg.117 and peg.118 and peg.119 and peg.120 and peg.121 and peg.122 and peg.123 and peg.124 and peg.125 and peg.83 and peg.85 and peg.4316 and peg.4318) or (peg.295 and peg.296 and peg.297 and peg.73 and peg.101 and peg.102 and peg.4448 and peg.4449 and peg.5159 and peg.2195 and peg.3120 and peg.4613 and peg.3636 and peg.4185 and peg.4918 and peg.59 and peg.3674 and peg.5311 and peg.130 and peg.131 and peg.132 and peg.134 and peg.3666 and peg.3730 and peg.11 and peg.368 and peg.5295 and peg.5297 and peg.3702 and peg.33 and peg.2006 and peg.4263 and peg.94 and peg.95 and peg.96 and peg.4331 and peg.138 and peg.139 and peg.3617 and peg.4198 and peg.4534 and peg.5292 and peg.3648 and peg.1996 and peg.3652 and peg.4220 and peg.4433 and peg.4434 and peg.4435 and peg.105 and peg.106 and peg.107 and peg.108 and peg.109 and peg.110 and peg.111 and peg.112 and peg.113 and peg.114 and peg.115 and peg.116 and peg.117 and peg.118 and peg.119 and peg.120 and peg.121 and peg.122 and peg.123 and peg.124 and peg.125 and peg.83 and peg.85 and peg.4316 and peg.4318) or (peg.295 and peg.296 and peg.297 and peg.73 and peg.101 and peg.102 and peg.4448 and peg.4449 and peg.5159 and peg.4451 and peg.3120 and peg.4613 and peg.3636 and peg.4185 and peg.4918 and peg.59 and peg.3674 and peg.5311 and peg.130 and peg.131 and peg.132 and peg.134 and peg.3666 and peg.3730 and peg.11 and peg.368 and peg.5295 and peg.5297 and peg.3702 and peg.33 and peg.2006 and peg.4263 and peg.94 and peg.95 and peg.96 and peg.4331 and peg.138 and peg.139 and peg.3617 and peg.4198 and peg.4534 and peg.5292 and peg.3648 and peg.1996 and peg.3652 and peg.4220 and peg.4433 and peg.4434 and peg.4435 and peg.105 and peg.106 and peg.107 and peg.108 and peg.109 and peg.110 and peg.111 and peg.112 and peg.113 and peg.114 and peg.115 and peg.116 and peg.117 and peg.118 and peg.119 and peg.120 and peg.121 and peg.122 and peg.123 and peg.124 and peg.125 and peg.83 and peg.85 and peg.4316 and peg.4318) or (peg.295 and peg.296 and peg.297 and peg.73 and peg.101 and peg.102 and peg.4448 and peg.4449 and peg.5159 and peg.2195 and peg.1093 and peg.4613 and peg.3636 and peg.4185 and peg.4537 and peg.59 and peg.3674 and peg.5311 and peg.130 and peg.131 and peg.132 and peg.134 and peg.3666 and peg.3730 and peg.11 and peg.3628 and peg.5295 and peg.5297 and peg.3702 and peg.33 and peg.2006 and peg.4263 and peg.94 and peg.95 and peg.96 and peg.4331 and peg.138 and peg.139 and peg.3617 and peg.4198 and peg.4534 and peg.5292 and peg.3648 and peg.1996 and peg.3652 and peg.4220 and peg.4433 and peg.4434 and peg.4435 and peg.105 and peg.106 and peg.107 and peg.108 and peg.109 and peg.110 and peg.111 and peg.112 and peg.113 and peg.114 and peg.115 and peg.116 and peg.117 and peg.118 and peg.119 and peg.120 and peg.121 and peg.122 and peg.123 and peg.124 and peg.125 and peg.83 and peg.85 and peg.4316 and peg.4318) or (peg.295 and peg.296 and peg.297 and peg.73 and peg.101 and peg.102 and peg.4448 and peg.4449 and peg.5159 and peg.4451 and peg.1093 and peg.4613 and peg.3636 and peg.4185 and peg.4537 and peg.59 and peg.3674 and peg.5311 and peg.130 and peg.131 and peg.132 and peg.134 and peg.3666 and peg.3730 and peg.11 and peg.3628 and peg.5295 and peg.5297 and peg.3702 and peg.33 and peg.2006 and peg.4263 and peg.94 and peg.95 and peg.96 and peg.4331 and peg.138 and peg.139 and peg.3617 and peg.4198 and peg.4534 and peg.5292 and peg.3648 and peg.1996 and peg.3652 and peg.4220 and peg.4433 and peg.4434 and peg.4435 and peg.105 and peg.106 and peg.107 and peg.108 and peg.109 and peg.110 and peg.111 and peg.112 and peg.113 and peg.114 and peg.115 and peg.116 and peg.117 and peg.118 and peg.119 and peg.120 and peg.121 and peg.122 and peg.123 and peg.124 and peg.125 and peg.83 and peg.85 and peg.4316 and peg.4318) or (peg.295 and peg.296 and peg.297 and peg.73 and peg.101 and peg.102 and peg.4448 and peg.4449 and peg.5159 and peg.2195 and peg.3120 and peg.4613 and peg.3636 and peg.4185 and peg.4537 and peg.59 and peg.3674 and peg.5311 and peg.130 and peg.131 and peg.132 and peg.134 and peg.3666 and peg.3730 and peg.11 and peg.3628 and peg.5295 and peg.5297 and peg.3702 and peg.33 and peg.2006 and peg.4263 and peg.94 and peg.95 and peg.96 and peg.4331 and peg.138 and peg.139 and peg.3617 and peg.4198 and peg.4534 and peg.5292 and peg.3648 and peg.1996 and peg.3652 and peg.4220 and peg.4433 and peg.4434 and peg.4435 and peg.105 and peg.106 and peg.107 and peg.108 and peg.109 and peg.110 and peg.111 and peg.112 and peg.113 and peg.114 and peg.115 and peg.116 and peg.117 and peg.118 and peg.119 and peg.120 and peg.121 and peg.122 and peg.123 and peg.124 and peg.125 and peg.83 and peg.85 and peg.4316 and peg.4318) or (peg.295 and peg.296 and peg.297 and peg.73 and peg.101 and peg.102 and peg.4448 and peg.4449 and peg.5159 and peg.4451 and peg.3120 and peg.4613 and peg.3636 and peg.4185 and peg.4537 and peg.59 and peg.3674 and peg.5311 and peg.130 and peg.131 and peg.132 and peg.134 and peg.3666 and peg.3730 and peg.11 and peg.3628 and peg.5295 and peg.5297 and peg.3702 and peg.33 and peg.2006 and peg.4263 and peg.94 and peg.95 and peg.96 and peg.4331 and peg.138 and peg.139 and peg.3617 and peg.4198 and peg.4534 and peg.5292 and peg.3648 and peg.1996 and peg.3652 and peg.4220 and peg.4433 and peg.4434 and peg.4435 and peg.105 and peg.106 and peg.107 and peg.108 and peg.109 and peg.110 and peg.111 and peg.112 and peg.113 and peg.114 and peg.115 and peg.116 and peg.117 and peg.118 and peg.119 and peg.120 and peg.121 and peg.122 and peg.123 and peg.124 and peg.125 and peg.83 and peg.85 and peg.4316 and peg.4318) or (peg.295 and peg.296 and peg.297 and peg.73 and peg.101 and peg.102 and peg.4448 and peg.4449 and peg.5159 and peg.2195 and peg.1093 and peg.4613 and peg.3636 and peg.4185 and peg.4918 and peg.59 and peg.3674 and peg.5311 and peg.130 and peg.131 and peg.132 and peg.134 and peg.3666 and peg.3730 and peg.11 and peg.3628 and peg.5295 and peg.5297 and peg.3702 and peg.33 and peg.2006 and peg.4263 and peg.94 and peg.95 and peg.96 and peg.4331 and peg.138 and peg.139 and peg.3617 and peg.4198 and peg.4534 and peg.5292 and peg.3648 and peg.1996 and peg.3652 and peg.4220 and peg.4433 and peg.4434 and peg.4435 and peg.105 and peg.106 and peg.107 and peg.108 and peg.109 and peg.110 and peg.111 and peg.112 and peg.113 and peg.114 and peg.115 and peg.116 and peg.117 and peg.118 and peg.119 and peg.120 and peg.121 and peg.122 and peg.123 and peg.124 and peg.125 and peg.83 and peg.85 and peg.4316 and peg.4318) or (peg.295 and peg.296 and peg.297 and peg.73 and peg.101 and peg.102 and peg.4448 and peg.4449 and peg.5159 and peg.4451 and peg.1093 and peg.4613 and peg.3636 and peg.4185 and peg.4918 and peg.59 and peg.3674 and peg.5311 and peg.130 and peg.131 and peg.132 and peg.134 and peg.3666 and peg.3730 and peg.11 and peg.3628 and peg.5295 and peg.5297 and peg.3702 and peg.33 and peg.2006 and peg.4263 and peg.94 and peg.95 and peg.96 and peg.4331 and peg.138 and peg.139 and peg.3617 and peg.4198 and peg.4534 and peg.5292 and peg.3648 and peg.1996 and peg.3652 and peg.4220 and peg.4433 and peg.4434 and peg.4435 and peg.105 and peg.106 and peg.107 and peg.108 and peg.109 and peg.110 and peg.111 and peg.112 and peg.113 and peg.114 and peg.115 and peg.116 and peg.117 and peg.118 and peg.119 and peg.120 and peg.121 and peg.122 and peg.123 and peg.124 and peg.125 and peg.83 and peg.85 and peg.4316 and peg.4318) or (peg.295 and peg.296 and peg.297 and peg.73 and peg.101 and peg.102 and peg.4448 and peg.4449 and peg.5159 and peg.2195 and peg.3120 and peg.4613 and peg.3636 and peg.4185 and peg.4918 and peg.59 and peg.3674 and peg.5311 and peg.130 and peg.131 and peg.132 and peg.134 and peg.3666 and peg.3730 and peg.11 and peg.3628 and peg.5295 and peg.5297 and peg.3702 and peg.33 and peg.2006 and peg.4263 and peg.94 and peg.95 and peg.96 and peg.4331 and peg.138 and peg.139 and peg.3617 and peg.4198 and peg.4534 and peg.5292 and peg.3648 and peg.1996 and peg.3652 and peg.4220 and peg.4433 and peg.4434 and peg.4435 and peg.105 and peg.106 and peg.107 and peg.108 and peg.109 and peg.110 and peg.111 and peg.112 and peg.113 and peg.114 and peg.115 and peg.116 and peg.117 and peg.118 and peg.119 and peg.120 and peg.121 and peg.122 and peg.123 and peg.124 and peg.125 and peg.83 and peg.85 and peg.4316 and peg.4318) or (peg.295 and peg.296 and peg.297 and peg.73 and peg.101 and peg.102 and peg.4448 and peg.4449 and peg.5159 and peg.4451 and peg.3120 and peg.4613 and peg.3636 and peg.4185 and peg.4918 and peg.59 and peg.3674 and peg.5311 and peg.130 and peg.131 and peg.132 and peg.134 and peg.3666 and peg.3730 and peg.11 and peg.3628 and peg.5295 and peg.5297 and peg.3702 and peg.33 and peg.2006 and peg.4263 and peg.94 and peg.95 and peg.96 and peg.4331 and peg.138 and peg.139 and peg.3617 and peg.4198 and peg.4534 and peg.5292 and peg.3648 and peg.1996 and peg.3652 and peg.4220 and peg.4433 and peg.4434 and peg.4435 and peg.105 and peg.106 and peg.107 and peg.108 and peg.109 and peg.110 and peg.111 and peg.112 and peg.113 and peg.114 and peg.115 and peg.116 and peg.117 and peg.118 and peg.119 and peg.120 and peg.121 and peg.122 and peg.123 and peg.124 and peg.125 and peg.83 and peg.85 and peg.4316 and peg.4318) or (peg.295 and peg.296 and peg.297 and peg.73 and peg.101 and peg.102 and peg.4448 and peg.4449 and peg.5159 and peg.2195 and peg.1093 and peg.4613 and peg.3636 and peg.4185 and peg.4537 and peg.59 and peg.3674 and peg.5311 and peg.130 and peg.131 and peg.132 and peg.134 and peg.3666 and peg.3730 and peg.11 and peg.368 and peg.5295 and peg.5297 and peg.2002 and peg.33 and peg.4277 and peg.4278 and peg.4263 and peg.94 and peg.95 and peg.96 and peg.4331 and peg.138 and peg.139 and peg.3617 and peg.4198 and peg.4534 and peg.5292 and peg.3648 and peg.1996 and peg.3652 and peg.4220 and peg.4433 and peg.4434 and peg.4435 and peg.105 and peg.106 and peg.107 and peg.108 and peg.109 and peg.110 and peg.111 and peg.112 and peg.113 and peg.114 and peg.115 and peg.116 and peg.117 and peg.118 and peg.119 and peg.120 and peg.121 and peg.122 and peg.123 and peg.124 and peg.125 and peg.83 and peg.85 and peg.4316 and peg.4318) or (peg.295 and peg.296 and peg.297 and peg.73 and peg.101 and peg.102 and peg.4448 and peg.4449 and peg.5159 and peg.4451 and peg.1093 and peg.4613 and peg.3636 and peg.4185 and peg.4537 and peg.59 and peg.3674 and peg.5311 and peg.130 and peg.131 and peg.132 and peg.134 and peg.3666 and peg.3730 and peg.11 and peg.368 and peg.5295 and peg.5297 and peg.2002 and peg.33 and peg.4277 and peg.4278 and peg.4263 and peg.94 and peg.95 and peg.96 and peg.4331 and peg.138 and peg.139 and peg.3617 and peg.4198 and peg.4534 and peg.5292 and peg.3648 and peg.1996 and peg.3652 and peg.4220 and peg.4433 and peg.4434 and peg.4435 and peg.105 and peg.106 and peg.107 and peg.108 and peg.109 and peg.110 and peg.111 and peg.112 and peg.113 and peg.114 and peg.115 and peg.116 and peg.117 and peg.118 and peg.119 and peg.120 and peg.121 and peg.122 and peg.123 and peg.124 and peg.125 and peg.83 and peg.85 and peg.4316 and peg.4318) or (peg.295 and peg.296 and peg.297 and peg.73 and peg.101 and peg.102 and peg.4448 and peg.4449 and peg.5159 and peg.2195 and peg.3120 and peg.4613 and peg.3636 and peg.4185 and peg.4537 and peg.59 and peg.3674 and peg.5311 and peg.130 and peg.131 and peg.132 and peg.134 and peg.3666 and peg.3730 and peg.11 and peg.368 and peg.5295 and peg.5297 and peg.2002 and peg.33 and peg.4277 and peg.4278 and peg.4263 and peg.94 and peg.95 and peg.96 and peg.4331 and peg.138 and peg.139 and peg.3617 and peg.4198 and peg.4534 and peg.5292 and peg.3648 and peg.1996 and peg.3652 and peg.4220 and peg.4433 and peg.4434 and peg.4435 and peg.105 and peg.106 and peg.107 and peg.108 and peg.109 and peg.110 and peg.111 and peg.112 and peg.113 and peg.114 and peg.115 and peg.116 and peg.117 and peg.118 and peg.119 and peg.120 and peg.121 and peg.122 and peg.123 and peg.124 and peg.125 and peg.83 and peg.85 and peg.4316 and peg.4318) or (peg.295 and peg.296 and peg.297 and peg.73 and peg.101 and peg.102 and peg.4448 and peg.4449 and peg.5159 and peg.4451 and peg.3120 and peg.4613 and peg.3636 and peg.4185 and peg.4537 and peg.59 and peg.3674 and peg.5311 and peg.130 and peg.131 and peg.132 and peg.134 and peg.3666 and peg.3730 and peg.11 and peg.368 and peg.5295 and peg.5297 and peg.2002 and peg.33 and peg.4277 and peg.4278 and peg.4263 and peg.94 and peg.95 and peg.96 and peg.4331 and peg.138 and peg.139 and peg.3617 and peg.4198 and peg.4534 and peg.5292 and peg.3648 and peg.1996 and peg.3652 and peg.4220 and peg.4433 and peg.4434 and peg.4435 and peg.105 and peg.106 and peg.107 and peg.108 and peg.109 and peg.110 and peg.111 and peg.112 and peg.113 and peg.114 and peg.115 and peg.116 and peg.117 and peg.118 and peg.119 and peg.120 and peg.121 and peg.122 and peg.123 and peg.124 and peg.125 and peg.83 and peg.85 and peg.4316 and peg.4318) or (peg.295 and peg.296 and peg.297 and peg.73 and peg.101 and peg.102 and peg.4448 and peg.4449 and peg.5159 and peg.2195 and peg.1093 and peg.4613 and peg.3636 and peg.4185 and peg.4918 and peg.59 and peg.3674 and peg.5311 and peg.130 and peg.131 and peg.132 and peg.134 and peg.3666 and peg.3730 and peg.11 and peg.368 and peg.5295 and peg.5297 and peg.2002 and peg.33 and peg.4277 and peg.4278 and peg.4263 and peg.94 and peg.95 and peg.96 and peg.4331 and peg.138 and peg.139 and peg.3617 and peg.4198 and peg.4534 and peg.5292 and peg.3648 and peg.1996 and peg.3652 and peg.4220 and peg.4433 and peg.4434 and peg.4435 and peg.105 and peg.106 and peg.107 and peg.108 and peg.109 and peg.110 and peg.111 and peg.112 and peg.113 and peg.114 and peg.115 and peg.116 and peg.117 and peg.118 and peg.119 and peg.120 and peg.121 and peg.122 and peg.123 and peg.124 and peg.125 and peg.83 and peg.85 and peg.4316 and peg.4318) or (peg.295 and peg.296 and peg.297 and peg.73 and peg.101 and peg.102 and peg.4448 and peg.4449 and peg.5159 and peg.4451 and peg.1093 and peg.4613 and peg.3636 and peg.4185 and peg.4918 and peg.59 and peg.3674 and peg.5311 and peg.130 and peg.131 and peg.132 and peg.134 and peg.3666 and peg.3730 and peg.11 and peg.368 and peg.5295 and peg.5297 and peg.2002 and peg.33 and peg.4277 and peg.4278 and peg.4263 and peg.94 and peg.95 and peg.96 and peg.4331 and peg.138 and peg.139 and peg.3617 and peg.4198 and peg.4534 and peg.5292 and peg.3648 and peg.1996 and peg.3652 and peg.4220 and peg.4433 and peg.4434 and peg.4435 and peg.105 and peg.106 and peg.107 and peg.108 and peg.109 and peg.110 and peg.111 and peg.112 and peg.113 and peg.114 and peg.115 and peg.116 and peg.117 and peg.118 and peg.119 and peg.120 and peg.121 and peg.122 and peg.123 and peg.124 and peg.125 and peg.83 and peg.85 and peg.4316 and peg.4318) or (peg.295 and peg.296 and peg.297 and peg.73 and peg.101 and

Subsystem: Macromolecule biosynthesis